One subsystem of iMM_madrid (HelikarLab/COMO), a genome-scale metabolic model of Mus musculus: 93 reactions and 38 genes.

reaction | equation | compartment | EC | gene rule | PMID
Leukotriene C4 carboxypeptidase | H2O + Leukotriene C4 <=> Glycine + Leukotriene F4 | cytosol | - | - | -
Leukotriene D4 dipeptidase | H2O + Leukotriene D4 <=> Glycine + Leukotriene E4 | cytosol | 3.4.14.6 | - | -
Gamma-glutamyltransferase | L-Glutamate + Leukotriene E4 <=> H2O + Leukotriene F4 | cytosol | 2.3.2.- | - | -
Leukotriene C4 synthase | Reduced Glutathione + Leukotriene A4 => Leukotriene C4 | endoplasmic reticulum | 4.4.1.20 | Ltc4s or Mgst3 or Mgst2 | -
Gamma-glutamyltransferase 5 | H2O + Leukotriene C4 <=> L-Glutamate + Leukotriene D4 | endoplasmic reticulum | 3.4.19.14 | Ggt5 | -
Cytochrome P450 4B1 | Arachidonate + H+ + NADPH + Oxygen => NADP+ + H2O + 12 Hydroxy Arachidonic Acid | endoplasmic reticulum | - | Cyp2f2 | -
Cytochrome p450 4F12/4F2 | Arachidonate + H+ + NADPH + Oxygen => NADP+ + H2O + W-Hydroxyl Arachidonic Acid | endoplasmic reticulum | - | Cyp4f14 | -
Cytochrome p450 4F12/4F2 | H+ + NADPH + Oxygen + Leukotriene B4 => NADP+ + H2O + W-Hydroxyl Leukotriene B4 | endoplasmic reticulum | - | Cyp4f13 or Cyp4f18 or Cyp4f14 | -
Cytochrome p450 leukotriene B4 | NADPH + 1.5 Oxygen + W-Hydroxyl Leukotriene B4 => NADP+ + 2 H2O + W-Carboxy Leukotriene B4 | endoplasmic reticulum | - | - | -
Aldehyde Dehydrogenase (NAD+) | NAD+ + H2O + 20-Oxo-Leukotriene B4 <=> 2 H+ + NADH + W-Carboxy Leukotriene B4 | endoplasmic reticulum | - | Aldh3a2 or Aldh3a1 | -
RE3016 | H+ + H2O + W-Carboxy Leukotriene B4 <=> 20-Trihydroxy-Leukotriene-B4 | endoplasmic reticulum | - | - | -
Alcohol Dehydrogenase | NAD+ + W-Hydroxyl Leukotriene B4 <=> H+ + NADH + 20-Oxo-Leukotriene B4 | endoplasmic reticulum | - | - | -
RE3017 | H2O + 20-Oxo-Leukotriene B4 <=> 20-Dihydroxyleukotriene B4 | endoplasmic reticulum | - | - | -
Leukotriene-B4 20-Monooxygenase | H+ + NADPH + Oxygen + 20-Dihydroxyleukotriene B4 => NADP+ + H2O + 20-Trihydroxy-Leukotriene-B4 | endoplasmic reticulum | - | Cyp4f18 or Cyp4f13 or Cyp4f39 | -
Leukotriene-B4 20-Monooxygenase | H+ + NADPH + Oxygen + W-Hydroxyl Leukotriene B4 => NADP+ + H2O + 20-Dihydroxyleukotriene B4 | endoplasmic reticulum | - | Cyp4f18 or Cyp4f13 or Cyp4f39 | -
Cytochrome p450 4F8 | Arachidonate + H+ + NADPH + Oxygen => NADP+ + H2O + 18 Hydroxy Arachidonic Acid | endoplasmic reticulum | - | Cyp4f15 | -
Prostaglandin G/H synthase | Arachidonate + H+ + NADPH + 2 Oxygen => NADP+ + H2O + Prostaglandin H2 | endoplasmic reticulum | - | Ptgs2 or Ptgs1 | -
Prostaglandin-H2 D-isomerase [Precursor] | Prostaglandin H2 <=> Prostaglandin D2 | endoplasmic reticulum | 5.3.99.2 | Ptgds or Hpgds | -
RE2079 | Prostaglandin D2 <=> H2O + Prostaglandin J2 | endoplasmic reticulum | - | - | -
RE3421 | Prostaglandin J2 <=> Delta12-Prostaglandin J2 | endoplasmic reticulum | - | - | -
RE3524 | Prostaglandin D2 <=> H2O + Delta12-Prostaglandin J2 | endoplasmic reticulum | - | - | -
Prostaglandin E synthase | Prostaglandin H2 <=> Prostaglandin E2 | endoplasmic reticulum | 5.3.99.3 | Ptges2 or Ptges | -
Prostaglandin I2 synthase | Prostaglandin H2 <=> Prostaglandin I2 | endoplasmic reticulum | 5.3.99.4 | Ptgis | -
RE2958 | H2O + Prostaglandin I2 <=> 6-Oxo-Prostaglandin F1Alpha | endoplasmic reticulum | - | - | -
Thromboxane-A synthase | Prostaglandin H2 => Thromboxane A2 | endoplasmic reticulum | 5.3.99.5 | Tbxas1 | -
HMR 1315 | H2O + Thromboxane A2 <=> 9S,11,15S-Trihydroxy-Thromboxa-5Z,13E-Dien-1-Oic Acid | endoplasmic reticulum | - | - | -
RE1978 | H2O + Anandamide <=> Arachidonate + Ethanolamine | cytosol | - | - | -
Arachidonate 12-lipoxygenase | Oxygen + Arachidonate => 12-Hydroperoxyeicosa-5,8,10,14-tetraenoate | cytosol | - | Alox12 | -
Arachidonate 15-lipoxygenase | Oxygen + Arachidonate => 15S-Hydroperoxyeicosatetraenoate | cytosol | 1.13.11.33 | Alox8 or Alox15 | -
RE3490 | 15S-Hydroperoxyeicosatetraenoate <=> H2O + 15(S)-(15R)-15-Hydroxyeicosa-5Z,8Z,11Z,13E,17Z-Pentaenoate | cytosol | - | - | -
Arachidonate 5-lipoxygenase | Oxygen + Arachidonate => 5(S)-Hydroperoxyeicosatetraenoic Acid | cytosol | 1.13.11.34 | Alox5 | -
Arachidonate 5-lipoxygenase | 5(S)-Hydroperoxyeicosatetraenoic Acid => H2O + Leukotriene A4 | cytosol | 1.13.11.34 | Alox5 | -
Leukotriene A-4 hydrolase | H2O + Leukotriene A4 => Leukotriene B4 | cytosol | 3.3.2.6 | Lta4h | -
Carbonyl Reductase (NADPH) | NAD+ + Leukotriene B4 <=> H+ + NADH + 12-Oxo-Leukotriene B4 | cytosol | - | Cbr3 or Cbr1 | -
RE3430C | H+ + NADH + 12-Oxo-Leukotriene B4 <=> NAD+ + 10,11-Dihydro-12-Oxo-Ltb4 | cytosol | - | Cbr1 | -
Carbonyl Reductase (NADPH) | H+ + NADPH + 10,11-Dihydro-12-Oxo-Ltb4 <=> NADP+ + 10,11-Dihydro-Leukotriene B4 | cytosol | - | Cbr3 or Cbr1 | -
RE3431 | 10,11-Dihydro-Leukotriene B4 <=> 10,11-Dihydro-12-Epi-Leukotriene B4 | cytosol | - | - | -
Leukotriene-B4 20-Monooxygenase | Oxygen + H+ + NADPH + 10,11-Dihydro-12-Epi-Leukotriene B4 => H2O + NADP+ + 20-Oh-10,11-Dihydro-Leukotriene B4 | cytosol | - | - | -
Leukotriene-B4 20-Monooxygenase | Oxygen + H+ + NADPH + 20-Oh-10,11-Dihydro-Leukotriene B4 => H2O + NADP+ + 10,11-Dihydro-20-Dihydroxy-Leukotriene B4 | cytosol | - | - | -
Leukotriene-B4 20-Monooxygenase | Oxygen + H+ + NADPH + 10,11-Dihydro-20-Dihydroxy-Leukotriene B4 => H2O + NADP+ + 10,11-Dihydro-20-Trihydroxy-Leukotriene B4 | cytosol | - | - | -
RE3437 | 10,11-Dihydro-20-Trihydroxy-Leukotriene B4 <=> H2O + H+ + 20-COOH-10,11-Dihydro-Leukotriene B4 | cytosol | - | - | -
Carbonyl Reductase (NADPH) | H+ + NADPH + W-Carboxy Leukotriene B4 <=> NADP+ + 20-COOH-10,11-Dihydro-Leukotriene B4 | cytosol | - | Cbr3 or Cbr1 | -
Prostaglandin G/H synthase | 2 Oxygen + H+ + NADPH + Arachidonate => H2O + NADP+ + Prostaglandin H2 | cytosol | - | Ptgs2 or Ptgs1 | -
Prostaglandin-H2 D-isomerase [Precursor] | Prostaglandin H2 <=> Prostaglandin D2 | cytosol | 5.3.99.2 | Ptgds or Hpgds | -
RE3422 | Prostaglandin D2 <=> H2O + 15-Deoxy-Pgd2 | cytosol | - | - | -
(5Z, 13E)- (15S)-9Alpha, 11Alpha, 15-Trihydroxyprosta-5, 13-Dienoate:NADP+ 11-Oxidoreductase | H+ + NADPH + Prostaglandin D2 <=> NADP+ + Prostaglandin F2Alpha | cytosol | - | Akr1c18 | -
Prostaglandin-F Synthase | NADP+ + Prostaglandin F2Alpha <=> H+ + NADPH + Prostaglandin H2 | cytosol | - | - | -
Thromboxane-A Synthase | Prostaglandin H2 <=> 2 H+ + Malonic Dialdehyde + (12S)-12-hydroxyheptadeca-5,8,10-trienoic acid (12S-HHT) | cytosol | - | - | -
Prostaglandin E synthase | Prostaglandin H2 => Prostaglandin E2 | cytosol | 5.3.99.3 | Ptges3 or Ptges2 or Ptges | -
Carbonyl reductase [NADPH] 1 | H+ + NADPH + Prostaglandin E2 => NADP+ + Prostaglandin F2Alpha | cytosol | 1.1.1.189 | Cbr1 | -
Formation of 15-Keto-Prostaglandin F2A | NAD+ + Prostaglandin F2Alpha <=> H+ + NADH + 15-Keto-Prostaglandin F2A | cytosol | - | Hpgd | -
HMR 1325 | NAD+ + Prostaglandin F2Alpha => H+ + NADH + Prostaglandin H2 | cytosol | - | Akr1c18 | -
RE2069 | Prostaglandin E2 <=> H2O + Prostaglandin-B2 | cytosol | - | - | -
Prostaglandin-A1 Delta-Isomerase | Prostaglandin-C2 <=> Prostaglandin-B2 | cytosol | - | - | -
HMR 1321 | H2O + Prostaglandin-A2 <=> Prostaglandin E2 | cytosol | - | Rpp14 or Scarf2 | -
HMR 1332 | H2O + Prostaglandin J2 <=> Prostaglandin D2 | cytosol | - | - | -
RE2078 | Prostaglandin E2 <=> H2O + Prostaglandin-A2 | mitochondrion | - | - | -
Carbonyl Reductase (NADPH) | NAD+ + Leukotriene B4 <=> H+ + NADH + 12-Oxo-Leukotriene B4 | mitochondrion | - | Dhrs4 | -
RE3430 | H+ + NADH + 12-Oxo-Leukotriene B4 <=> NAD+ + 10,11-Dihydro-12-Oxo-Ltb4 | mitochondrion | - | - | -
Carbonyl Reductase (NADPH) | H+ + NADPH + 10,11-Dihydro-12-Oxo-Ltb4 <=> NADP+ + 10,11-Dihydro-12-Epi-Leukotriene B4 | mitochondrion | - | Dhrs4 | -
Carbonyl Reductase (NADPH) | NAD+ + Leukotriene B4 <=> H+ + NADH + 12-Oxo-Leukotriene B4 | peroxisome | - | Dhrs4 | -
RE3430 | H+ + NADH + 12-Oxo-Leukotriene B4 <=> NAD+ + 10,11-Dihydro-12-Oxo-Ltb4 | peroxisome | - | - | -
Carbonyl Reductase (NADPH) | H+ + NADPH + 10,11-Dihydro-12-Oxo-Ltb4 <=> NADP+ + 10,11-Dihydro-12-Epi-Leukotriene B4 | peroxisome | - | Dhrs4 | -
Alcohol Dehydrogenase | NAD+ + W-Hydroxyl Leukotriene B4 <=> H+ + NADH + 20-Oxo-Leukotriene B4 | mitochondrion | - | Adhfe1 | -
Aldehyde Dehydrogenase (NAD+) | H2O + NAD+ + 20-Oxo-Leukotriene B4 <=> 2 H+ + NADH + W-Carboxy Leukotriene B4 | mitochondrion | - | Aldh2 or Aldh1b1 or Aldh7a1 | -
Carbonyl Reductase (NADPH) | H+ + NADPH + W-Carboxy Leukotriene B4 <=> NADP+ + 20-COOH-10,11-Dihydro-Leukotriene B4 | mitochondrion | - | Dhrs4 | -
Aldehyde Dehydrogenase (NAD+) | H2O + NAD+ + 20-Oxo-Leukotriene B4 <=> 2 H+ + NADH + W-Carboxy Leukotriene B4 | cytosol | - | Aldh9a1 or Aldh3a1 | -
Carbonyl Reductase (NADPH) | NADP+ + 6-Trans-Leukotriene B4 (5S,12R-Dihydroxy-6E,8E,10E,14Z-Eicosatetraenoic Acid) <=> H+ + NADPH + 5-Oxo-6-Trans-Leukotriene B4 | cytosol | - | Cbr3 or Cbr1 | -
RE3423 | Delta12-Prostaglandin J2 <=> H2O + 15-Deoxy-Prostaglandin J2 | cytosol | - | - | -
RE2080 | Prostaglandin J2 <=> H2O + 15-Deoxy-Prostaglandin J2 | cytosol | - | - | -
Arachidonate 5-Lipoxygenase | Oxygen + Timnodonic Acid C20:5, N-3 => 5-Hydroperoxy-Epa | cytosol | - | - | -
RE3486 | 5-Hydroperoxy-Epa <=> H2O + Leukotriene A5 | cytosol | - | - | -
Leukotriene-A4 Hydrolase | H2O + Leukotriene A5 <=> Leukotriene B5 | cytosol | - | - | -
RE3493 | 2 H+ + 5-Hydroperoxy-Epa <=> H2O + (+-)-5-Hydroxy-6E,8Z,11Z,14Z,17Z-Eicosapentaenoic Acid | cytosol | - | - | -
Prostaglandin-Endoperoxide Synthase | Oxygen + Timnodonic Acid C20:5, N-3 => 15(S)-Hydroperoxy-Epe | cytosol | - | - | -
Prostaglandin-Endoperoxide Synthase | Oxygen + Timnodonic Acid C20:5, N-3 => 15(S)-Hydroperoxy-Epe | endoplasmic reticulum | - | Ptgs1 or Ptgs2 | -
Prostaglandin-E Synthase | Prostaglandin H3 <=> Prostaglandin-E3 | cytosol | - | - | -
RE3566 | Prostaglandin-A2 <=> Prostaglandin-C2 | cytosol | - | - | -
Prostaglandin-E Synthase | Prostaglandin H1 <=> Prostaglandin E1 | cytosol | - | - | -
RE3568 | Prostaglandin E1 <=> H2O + Prostaglandin-A1 | cytosol | - | - | -
RE3556 | Prostaglandin-A1 <=> Prostaglandin-C1 | cytosol | 5.3.3.9 | - | -
Prostaglandin-A1 Delta-Isomerase | Prostaglandin-C1 <=> Prostaglandin-B1 | cytosol | - | - | -
Carbonyl Reductase (NADPH) | H+ + NADPH + W-Carboxy Leukotriene B4 <=> NADP+ + 20-COOH-10,11-Dihydro-Leukotriene B4 | peroxisome | - | Dhrs4 | -
Formation of Thromboxane B2 | H2O + Thromboxane A2 <=> Thromboxane B2 | cytosol | - | - | -
NAD Dependent 11-Hydroxythromboxane B2 Dehydrogenase | NAD+ + Thromboxane B2 => H+ + NADH + 11-Dehydrothromboxane B2 | cytosol | - | - | -
HMR 1317 | H+ + NADH + 11-Dehydrothromboxane B2 <=> NAD+ + 9S,11,15S-Trihydroxy-Thromboxa-5Z,13E-Dien-1-Oic Acid | cytosol | - | - | -
Prostaglandin-Endoperoxide Synthase | Arachidonate + 2 Oxygen => Prostaglandin-G2 | endoplasmic reticulum | - | Ptgs2 or Ptgs1 | -
Prostaglandin-Endoperoxide Synthase | 2 H+ + Prostaglandin-G2 => H2O + Prostaglandin H2 | endoplasmic reticulum | - | Ptgs2 or Ptgs1 | -
HMR 1318 | 6-Oxo-Prostaglandin F1Alpha <=> H2O + Prostaglandin I2 | cytosol | - | - | -
HMR 1373 | Delta12-Prostaglandin J2 <=> Prostaglandin J2 | cytosol | - | - | -
Arachidonate 15-Lipoxygenase | Oxygen + Dihomo-Gamma-Linolenate => 15-Hydroperoxyeicosa-8Z,11Z,13E-Trienoate | cytosol | - | Alox15 or Alox8 | -
RE3570 | 2 H+ + 15-Hydroperoxyeicosa-8Z,11Z,13E-Trienoate <=> H2O + 15-Hydroxy-(8Z,11Z,13E)-Eicosatrienoate | cytosol | - | - | -
Prostaglandin-Endoperoxide Synthase | 2 Oxygen + Dihomo-Gamma-Linolenate => Prostaglandin G1 | cytosol | - | Ptgs2 or Ptgs1 | -

Subsystem: Eicosanoid metabolism